Arginine and proline metabolism in Mycobacterium canettii CIPT 140070008
Subsystem of Path2Models BMID000000142729, a genome-scale metabolic model of Mycobacterium canettii CIPT 140070008. It holds 36 reactions and 33 genes.
The model assigns no subsystems; reactions are grouped by the KEGG pathway of their KEGG reaction, so a group may be only a fragment of its pathway. Arrows are two-way because the pipeline did not curate directions.

- 2 H(+) + urea + H2O <-> CO(2) + 2 NH4(+) in the intracellular. Urea amidohydrolase (EC 3.5.1.5), encoded by BN43_30988 or BN43_30989 or BN43_30990. KEGG R00131.
- H(+) + L-argininium(1+) <-> CO(2) + agmatinium(2+) in the intracellular. L-arginine carboxy-lyase (agmatine-forming) (EC 4.1.1.19), encoded by BN43_40201. KEGG R00566.
- H2O + NAD(+) + L-glutamate <-> H(+) + NADH(2-) + NH4(+) + 2-oxoglutarate in the intracellular. L-glutamate:NAD+ oxidoreductase (deaminating) (EC 1.4.1.2, 1.4.1.3, 1.4.1.4), encoded by BN43_40139 or BN43_90389 or BN43_90390. KEGG R00243.
- L-ornithinium(1+) + 2-oxoglutarate <-> L-glutamic 5-semialdehyde zwitterion + L-glutamate in the intracellular. L-Ornithine:2-oxo-acid aminotransferase (EC 2.6.1.13), encoded by BN43_31580 or BN43_31581. KEGG R00667.
- H2O + L-glutamic 5-semialdehyde zwitterion + NAD(+) <-> 2 H(+) + NADH(2-) + L-glutamate in the intracellular. L-Glutamate 5-semialdehyde:NAD+ oxidoreductase (EC 1.5.1.12), encoded by BN43_30255. KEGG R00245.
- H(+) + L-glutamine zwitterion + ADP + phosphate <-> NH4(+) + ATP + L-glutamate in the intracellular. L-Glutamate:ammonia ligase (ADP-forming) (EC 6.3.1.2), encoded by BN43_31020 or BN43_31456 or BN43_31459 or BN43_40554. KEGG R00253.
- 2 H2O + (S)-1-pyrroline-5-carboxylate + NAD(+) <-> H(+) + NADH(2-) + L-glutamate in the intracellular. (S)-1-pyrroline-5-carboxylate:NAD+ oxidoreductase (EC 1.5.1.-, 1.5.1.12), encoded by BN43_30255. KEGG R00707.
- 2 H2O + (S)-1-pyrroline-5-carboxylate + NADP(+) <-> H(+) + NADPH + L-glutamate in the intracellular. (S)-1-pyrroline-5-carboxylate:NADP+ oxidoreductase (EC 1.5.1.12), encoded by BN43_30255. KEGG R00708.
- H(+) + CoA + N-acetyl-L-glutamate(2-) <-> acetyl-CoA(4-) + L-glutamate in the intracellular. acetyl-CoA:L-glutamate N-acetyltransferase (EC 2.1.4.1, 2.3.1.1), encoded by BN43_30772 or BN43_40431. KEGG R00259.
- L-ornithinium(1+) + N-acetyl-L-glutamate(2-) <-> N(2)-acetyl-L-ornithine zwitterion + L-glutamate in the intracellular. N2-Acetyl-L-ornithine:L-glutamate N-acetyltransferase (EC 2.3.1.35), encoded by BN43_30772. KEGG R02282.
- H2O + N(2)-acetyl-L-ornithine zwitterion <-> L-ornithinium(1+) + acetate in the intracellular. N2-Acetyl-L-ornithine amidohydrolase (EC 3.5.1.14, 3.5.1.16), encoded by BN43_30772. KEGG R00669.
- H(+) + L-citrulline zwitterion + phosphate <-> L-ornithinium(1+) + carbamoyl phosphate(2-) in the intracellular. Carbamoyl-phosphate:L-ornithine carbamoyltransferase (EC 2.1.3.3), encoded by BN43_30775. KEGG R01398.
- ATP + L-glutamate <-> L-gamma-glutamyl phosphate(2-) + ADP in the intracellular. ATP:L-glutamate 5-phosphotransferase (EC 2.7.2.11), encoded by BN43_40099. KEGG R00239.
- H(+) + L-gamma-glutamyl phosphate(2-) + NADPH <-> L-glutamic 5-semialdehyde zwitterion + NADP(+) + phosphate in the intracellular. L-glutamate-5-semialdehyde:NADP+ 5-oxidoreductase (phosphorylating) (EC 1.2.1.41), encoded by BN43_40083. KEGG R03313.
- H(+) + N-acetyl-L-gamma-glutamyl phosphate(3-) + NADPH <-> 2-acetamido-5-oxopentanoate + NADP(+) + phosphate in the intracellular. N-acetyl-L-glutamate-5-semialdehyde:NADP+ 5-oxidoreductase (phosphrylating) (EC 1.2.1.38), encoded by BN43_30771. KEGG R03443.
- 2 H(+) + (S)-1-pyrroline-5-carboxylate + NADPH <-> L-proline + NADP(+) in the intracellular. L-Proline:NADP+ 5-oxidoreductase (EC 1.5.1.2), encoded by BN43_10543 or BN43_30256. KEGG R01251.
- H(+) + H(+) + NADPH + 1-pyrroline-3-hydroxy-5-carboxylate <-> NADP(+) + trans-4-hydroxy-L-proline zwitterion in the intracellular. trans-4-Hydroxy-L-proline:NADP+ 5-oxidoreductase (EC 1.5.1.12, 1.5.1.2), encoded by BN43_10543. KEGG R03293.
- H(+) + H(+) + NADH(2-) + 1-pyrroline-3-hydroxy-5-carboxylate <-> NAD(+) + trans-4-hydroxy-L-proline zwitterion in the intracellular. trans-4-Hydroxy-L-proline:NAD+ 5-oxidoreductase (EC 1.5.1.12, 1.5.1.2), encoded by BN43_10543. KEGG R03291.
- H(+) + FADH2 + 1-pyrroline-3-hydroxy-5-carboxylate <-> trans-4-hydroxy-L-proline zwitterion + FAD in the intracellular. trans-4-Hydroxy-L-proline:(acceptor) oxidoreductase (EC 1.5.-.-, 1.5.1.12, 1.5.99.8), encoded by BN43_10543. KEGG R03295.
- H(+) + H(+) + NADH(2-) + (S)-1-pyrroline-5-carboxylate <-> L-proline + NAD(+) in the intracellular. L-Proline:NAD+ 5-oxidoreductase (EC 1.5.1.2, 1.5.99.8), encoded by BN43_10543 or BN43_30256. KEGG R01248.
- 2 H2O + NAD(+) + 1-pyrroline-3-hydroxy-5-carboxylate <-> H(+) + NADH(2-) + 4-hydroxy-L-glutamate(1-) in the intracellular. L-1-Pyrroline-3-hydroxy-5-carboxylate:NAD+ oxidoreductase (EC 1.5.1.-, 1.5.1.12), encoded by BN43_30255. KEGG R04444.
- 2 H2O + NADP(+) + 1-pyrroline-3-hydroxy-5-carboxylate <-> H(+) + 4-hydroxy-L-glutamate(1-) + NADPH in the intracellular. L-1-Pyrroline-3-hydroxy-5-carboxylate:NADP+ oxidoreductase (EC 1.5.1.12), encoded by BN43_30255. KEGG R04445.
- H2O + L-4-hydroxyglutamate semialdehyde + NAD(+) <-> 2 H(+) + NADH(2-) + 4-hydroxy-L-glutamate(1-) in the intracellular. L-erythro-4-Hydroxyglutamate:NAD+ oxidoreductase (EC 1.5.1.12, 1.5.99.8), encoded by BN43_30255 or BN43_30256. KEGG R05051.
- H(+) + AH2 + (S)-1-pyrroline-5-carboxylate <-> L-proline + an oxidized electron acceptor in the intracellular. L-proline:(acceptor) oxidoreductase (EC 1.5.99.8), encoded by BN43_30256 or BN43_10543. KEGG R01253.
- H2O + a peptide <-> L-proline + a peptide in the intracellular. R00135 (EC 3.4.11.5), encoded by BN43_20289. KEGG R00135.
- 4 H2O + 2 L-citrulline zwitterion + 2 nitric oxide + 3 NADP(+) <-> H(+) + 4 dioxygen + 3 NADPH + 2 L-argininium(1+) in the intracellular. L-Arginine,NADPH:oxygen oxidoreductase (nitric-oxide-forming) (EC 1.14.13.165, 1.14.13.39), encoded by BN43_30027. KEGG R00557.
- L-argininium(1+) + fumarate(2-) <-> (N(omega)-L-arginino)succinate(1-) in the intracellular. 2-(Nomega-L-arginino)succinate arginine-lyase (fumarate-forming) (EC 4.3.2.1), encoded by BN43_30778. KEGG R01086.
- H(+) + diphosphate(3-) + AMP + (N(omega)-L-arginino)succinate(1-) <-> L-citrulline zwitterion + ATP + L-aspartate(1-) in the intracellular. L-Citrulline:L-aspartate ligase (AMP-forming) (EC 6.3.4.5), encoded by BN43_30777. KEGG R01954.
- H2O + L-argininium(1+) <-> NH4(+) + L-citrulline zwitterion in the intracellular. L-Arginine iminohydrolase (EC 3.5.3.15, 3.5.3.6), encoded by BN43_30027. KEGG R00552.
- H2O + 4-guanidiniumylbutanamide(1+) <-> 4-guanidinobutanoic acid zwitterion + NH4(+) in the intracellular. 4-Guanidinobutanamide amidohydrolase (EC 3.5.1.4), encoded by BN43_30339 or BN43_40007 or BN43_40593 or BN43_70031. KEGG R03180.
- H(+) + NH4(+) + 4-acetamidobutanal + hydrogen peroxide <-> H(+) + N-acetylputrescinium + H2O + dioxygen in the intracellular. N-Acetylputrescine:oxygen oxidoreductase(deaminating)(flavin-containing) (EC 1.4.3.4), encoded by BN43_60157. KEGG R04025.
- H2O + L-glutamine zwitterion <-> NH4(+) + L-glutamate in the intracellular. L-Glutamine amidohydrolase (EC 1.4.1.13, 1.4.7.1, 3.5.1.2, 3.5.1.38, 4.3.3.6, 6.3.5.4, 6.3.5.5), encoded by BN43_31020 or BN43_31456 or BN43_31459 or BN43_40554. KEGG R00256.
- H2O + NADP(+) + L-glutamate <-> H(+) + NH4(+) + 2-oxoglutarate + NADPH in the intracellular. L-Glutamate:NADP+ oxidoreductase (deaminating) (EC 1.4.1.13, 1.4.1.2, 1.4.1.3, 1.4.1.4), encoded by BN43_40139 or BN43_90389 or BN43_90390. KEGG R00248.
- ATP + N-acetyl-L-glutamate(2-) <-> N-acetyl-L-gamma-glutamyl phosphate(3-) + ADP in the intracellular. ATP:N-acetyl-L-glutamate 5-phosphotransferase (EC 2.7.2.8), encoded by BN43_30773. KEGG R02649.
- H(+) + 5'-S-methyl-5'-thioadenosine + spermine(4+) <-> spermidine(3+) + S-adenosylmethioninaminium in the intracellular. S-adenosylmethioninamine:spermidine 3-aminopropyltransferase (EC 2.5.1.16, 2.5.1.22), encoded by BN43_40277. KEGG R02869.
- H(+) + spermidine(3+) + 5'-S-methyl-5'-thioadenosine <-> putrescine + S-adenosylmethioninaminium in the intracellular. S-adenosylmethioninamine:putrescine 3-aminopropyltransferase (EC 2.5.1.16), encoded by BN43_40277. KEGG R01920.

Genes: BN43_30988, BN43_30989, BN43_30990, BN43_30777, BN43_30778, BN43_40139, BN43_90389, BN43_90390, BN43_31020, BN43_31456, BN43_31459, BN43_40554, BN43_30255, BN43_40277, BN43_30775, BN43_30772, BN43_40431, BN43_30773, BN43_30771, BN43_31580, BN43_31581, BN43_10543, BN43_30256, BN43_20289, BN43_30339, BN43_40007, BN43_40593, BN43_70031, BN43_40201, BN43_40099, BN43_40083, BN43_60157, BN43_30027